Lysine degradation in an organism or community that the file does not name
Subsystem of Model Exported from COBRA Toolbox (ssbio/Treponema_pallidum_Nichols), a genome-scale metabolic model of an organism or community that the file does not name. It holds 3 reactions and 1 gene.
The model file names no subsystems; reactions are grouped by the subsystem or pathway that their identifiers have in BiGG, VMH, KEGG or MetaCyc, so a group may be only a fragment of its pathway.

reaction | equation | compartment | EC | gene rule | PMID
6-Amino-2-oxohexanoate cyclation | 2-Oxo-6-aminocaproate => H+ + H2O + delta1-Piperideine-2-carboxylate | cytosol | - | - | -
L-Lysine 2,3-aminomutase | L-Lysine => L-beta-Lysine | cytosol | 5.4.3.2 | TPANIC_RS00610 | -
L-Lysine 2,3-aminomutase | L-beta-Lysine => L-Lysine | cytosol | 5.4.3.2 | TPANIC_RS00610 | -